102618.7 (emmamglass/PATHGENN): Fructose and mannose metabolism
Organism: Helicobacter pylori NCTC 11637 = CCUG 17874 = ATCC 43504 = JCM 12093
7 reactions and 7 genes.
The model file names no subsystems; reactions are grouped by the subsystem or pathway that their identifiers have in BiGG, VMH, KEGG or MetaCyc, so a group may be only a fragment of its pathway.
Identifiers like hpe:HPELS_06625 are KEGG genes, often of other species, which seem to stand in for this genome's matching genes.

- D-Mannose1-phosphate ⇌ D-mannose-6-phosphate in the cytosol. D-Mannose 6-phosphate 1,6-phosphomutase (EC 5.4.2.8), encoded by hpe:HPELS_06625.
- D-fructose-1-phosphate ⇌ D-Glyceraldehyde + Glycerone-phosphate in the cytosol. D-Fructose 1-phosphate D-glyceraldehyde-3-phosphate-lyase (EC 4.1.2.13), encoded by hen:HPSNT_01040.
- L-Fuculose1-phosphate ⇌ L-Lactaldehyde + Glycerone-phosphate in the cytosol. L-Fuculose-1-Phosphate Lactaldehyde-Lyase (EC 4.1.2.17), encoded by hpd:KHP_0114.
- GTP + D-Mannose1-phosphate → PPi + GDP-mannose in the cytosol. Mannose-1-Phosphate Guanylyltransferase (EC 2.7.7.13), encoded by hpe:HPELS_00200.
- GDP-mannose → H2O + GDP-4-dehydro-D-rhamnose in the cytosol. GDP-D-mannose 4,6-dehydratase (EC 4.2.1.47), encoded by hpyg:HPOKI673_07805.
- GDP-4-dehydro-D-rhamnose + NADPH + H+ ⇌ GDP-L-fucose + NADP in the cytosol. GDP-L-fucose synthase (EC 1.1.1.271), encoded by hpy:HP0045.
- D-Allose 6-phosphate ⇌ Allulose 6-phosphate in the cytosol. D-Allose-6-Phosphate Aldose-Ketose-Isomerase (EC 5.3.1.-), encoded by heb:U063_0879.

Genes: hpy:HP0045, hpe:HPELS_06625, hen:HPSNT_01040, hpyg:HPOKI673_07805, hpe:HPELS_00200, hpd:KHP_0114, heb:U063_0879